# beta-Lactam resistance - Pectobacterium parmentieri SCC3193
KEGG pathway pec01501
Organism: Pectobacterium parmentieri SCC3193 (Prokaryotes > Bacteria > Enterobacteria > Pectobacterium)
Projected from a reference pathway through KEGG orthologs, so not all of it need apply to this organism.
Class: Human Diseases > Drug resistance: antimicrobial

[Interactions and regulation (reference wiring, genes placed by orthology)]
* W5S_2003 [ompF] activates beta-Lactam antibiotics.
* beta-Lactam antibiotics inhibits W5S_4226 [mrcA], W5S_3148 [mrdA], W5S_3926 [ftsI] and the complex of W5S_3239 [acrB] + W5S_3238 [acrA]/W5S_0588 [acrA] + W5S_0337 [tolC].
* beta-Lactam antibiotics indirectly activates W5S_3265 [ampG] and W5S_2625 [oppA] group (W5S_2625 [oppA], W5S_2571 [oppA], W5S_2229 [oppA], W5S_2230 [oppA], W5S_2231 [oppB], W5S_2232 [oppC], W5S_2233 [oppD], W5S_2234 [oppF]).
* W5S_2625 [oppA] group indirectly activates W5S_4299 [nagZ]/W5S_2774 [nagZ].
* W5S_3265 [ampG] indirectly activates W5S_4299 [nagZ]/W5S_2774 [nagZ].

[Genes]
* W5S_2003: Outer membrane pore protein E [K09476]
* W5S_3265: AmpG like permease [K08218]
* W5S_4299: Glycosyl hydrolase, family 3 [K01207; EC 3.2.1.52]
* W5S_2774: Beta-hexosaminidase [K01207; EC 3.2.1.52]
* W5S_2625: Periplasmic murein peptide-binding protein [K15580]
* W5S_2571: Periplasmic murein peptide-binding protein [K15580]
* W5S_2229: Periplasmic oligopeptide-binding protein [K15580]
* W5S_2230: Periplasmic oligopeptide-binding protein [K15580]
* W5S_2231: Oligopeptide ABC transporter, permease protein OppB [K15581]
* W5S_2232: Oligopeptide ABC transporter, permease protein OppC [K15582]
* W5S_2233: Oligopeptide ABC transporter, ATP-binding protein OppD [K15583]
* W5S_2234: Oligopeptide ABC transporter, ATP-binding protein OppF [K10823]
* W5S_3733: Release factor H-coupled RctB family protein [K18148]
* W5S_3238: Acriflavine resistance protein A [K03585]
* W5S_0588: Hypothetical protein [K03585]
* W5S_3239: Acriflavine resistance protein B [K18138]
* W5S_0337: Outer membrane protein TolC [K12340]
* W5S_4226: Penicillin-binding protein 1A [K05366; EC 2.4.99.28, 3.4.16.4]
* W5S_3148: Penicillin-binding protein 2 [K05515; EC 3.4.16.4]
* W5S_3926: Peptidoglycan synthetase FtsI [K03587; EC 3.4.16.4]
